A KEGG organism pathway
Organism: Clostridium felsineum DSM 793 (Prokaryotes > Bacteria > Clostridia > Clostridium)
Derived from the reference map by orthology, which does not show that the pathway is active here.

Reaction sequence 1 (genes listed for only part of it)
(1) Luteolin <=> Eriodictyol (R13069). Catalysed by flavone/flavonol reductase: CLAUR_044320, CLAUR_046730.
(2) Eriodictyol => 3-Hydroxyphloretin. Reaction R13072. No gene is listed for this step.
(3) 3-Hydroxyphloretin => 3,4-Dihydroxyphenylpropanoate + Phloroglucinol. 3-Hydroxyphloretin + H2O <=> 3,4-Dihydroxyphenylpropanoate + Phloroglucinol (R13082, EC 3.7.1.4). Catalysed by phloretin hydrolase: phy (CLAUR_043040).
(4) New starting compound: Apigenin <=> Naringenin (R13066). Catalysed by flavone/flavonol reductase: CLAUR_044320, CLAUR_046730.
(5) Naringenin => Phloretin. Reaction R13073. No gene is listed for this step.
(6) Phloretin => Phloretate + Phloroglucinol. Phloretin + H2O <=> Phloretate + Phloroglucinol (R02901, EC 3.7.1.4). Catalysed by phloretin hydrolase: phy.

Further reactions
* Daidzin => Daidzein. Daidzin + H2O <=> Daidzein + beta-D-Glucose (R13051, EC 3.2.1.21). Catalysed by beta-glucosidase: bglB (CLAUR_039860); beta-glucosidase: bglA_1 (CLAUR_042870), bglA_2 (CLAUR_042930).
* Genistin => Genistein. Genistin + H2O <=> Genistein + beta-D-Glucose (R13052, EC 3.2.1.21). Catalysed by beta-glucosidase: bglB; beta-glucosidase: bglA_1, bglA_2.
* Rutin => Isoquercitrin. Rutin + H2O <=> Isoquercitrin + beta-L-Rhamnose (R13063, EC 3.2.1.40). Catalysed by alpha-L-rhamnosidase: CLAUR_042910, CLAUR_042950.
* Isoquercitrin => Quercetin. Isoquercitrin + H2O <=> Quercetin + beta-D-Glucose (R13065, EC 3.2.1.21). Catalysed by beta-glucosidase: bglB; beta-glucosidase: bglA_1, bglA_2.
* Quercetin <=> Taxifolin (R13067). Catalysed by flavone/flavonol reductase: CLAUR_044320, CLAUR_046730.
* Naringin => Naringenin 7-O-beta-D-glucoside. Naringin + H2O <=> Naringenin 7-O-beta-D-glucoside + beta-L-Rhamnose (R13064, EC 3.2.1.40). Catalysed by alpha-L-rhamnosidase: CLAUR_042910, CLAUR_042950.
* Naringenin 7-O-beta-D-glucoside => Naringenin. Naringenin 7-O-beta-D-glucoside + H2O <=> Naringenin + beta-D-Glucose (R13081, EC 3.2.1.21). Catalysed by beta-glucosidase: bglB; beta-glucosidase: bglA_1, bglA_2.
* Kaempferol <=> Dihydrokaempferol (R13068). Catalysed by flavone/flavonol reductase: CLAUR_044320, CLAUR_046730.

Name of this pathway: Degradation of flavonoids - Clostridium felsineum DSM 793
KEGG pathway caun00946
Class: Metabolism > Biosynthesis of other secondary metabolites
